Pathway: Microbial metabolism in diverse environments - Microbacterium arborescens (part 2 of 2)
KEGG pathway mark01120
Organism: Microbacterium arborescens (Prokaryotes > Bacteria > Actinomycetota > Microbacterium)
Genes are placed on KEGG's reference pathway by orthology. The organism may not use every step.

Further reactions:
* Oxaloacetate <=> Phosphoenolpyruvate. GTP + Oxaloacetate <=> GDP + Phosphoenolpyruvate + CO2 (R00431, EC 4.1.1.32). Catalysed by phosphoenolpyruvate carboxykinase (GTP): QUC20_12490.
* Oxaloacetate <=> Phosphoenolpyruvate. ITP + Oxaloacetate <=> IDP + Phosphoenolpyruvate + CO2 (R00726, EC 4.1.1.32). Catalysed by phosphoenolpyruvate carboxykinase (GTP): QUC20_12490.
* Adipate semialdehyde <=> Adipate. Adipate semialdehyde + NADP+ + H2O <=> Adipate + NADPH + H+ (R05099, EC 1.2.1.4). Catalysed by NADP-dependent aldehyde dehydrogenase: QUC20_02590, QUC20_14930.
* L-Glutamate <=> L-Glutamine. 2 L-Glutamate + NADP+ <=> L-Glutamine + 2-Oxoglutarate + NADPH + H+ (R00114, EC 1.4.1.13). Catalysed by glutamate synthase (NADPH) large chain: gltB; glutamate synthase (NADPH) small chain: QUC20_08560.
* 2-Oxoglutarate <=> Succinyl-CoA. 2-Oxoglutarate + CoA + NAD+ <=> Succinyl-CoA + CO2 + NADH + H+ (R08549, EC 1.2.1.105). Catalysed by dihydrolipoyl dehydrogenase: lpdA; multifunctional 2-oxoglutarate metabolism enzyme: QUC20_11810.
* L-Glutamate <=> 4-Aminobutanoate. L-Glutamate <=> 4-Aminobutanoate + CO2 (R00261, EC 4.1.1.15). Catalysed by glutamate decarboxylase: QUC20_08215.
* 4-Aminobutanoate <=> Succinate semialdehyde. 4-Aminobutanoate + 2-Oxoglutarate <=> Succinate semialdehyde + L-Glutamate (R01648, EC 2.6.1.19). Catalysed by 4-aminobutyrate aminotransferase / (S)-3-amino-2-methylpropionate transaminase / 5-aminovalerate transaminase: gabT.
* L-Glutamate <=> L-Glutamyl-tRNA(Glu). tRNA(Glu) + L-Glutamate + ATP <=> L-Glutamyl-tRNA(Glu) + Diphosphate + AMP (R05578, EC 6.1.1.17). Catalysed by glutamyl-tRNA synthetase: gltX (QUC20_07255).
* L-Glutamyl-tRNA(Glu) <=> (S)-4-Amino-5-oxopentanoate. L-Glutamyl-tRNA(Glu) + NADPH + H+ <=> (S)-4-Amino-5-oxopentanoate + tRNA(Glu) + NADP+ (R04109, EC 1.2.1.70). Catalysed by glutamyl-tRNA reductase: QUC20_09520.
* (S)-4-Amino-5-oxopentanoate <=> 5-Aminolevulinate. 5-Aminolevulinate <=> (S)-4-Amino-5-oxopentanoate (R02272, EC 5.4.3.8). Catalysed by glutamate-1-semialdehyde 2,1-aminomutase: hemL (QUC20_09480).
* 5-Aminolevulinate <=> Porphobilinogen. 2 5-Aminolevulinate <=> Porphobilinogen + 2 H2O (R00036, EC 4.2.1.24). Catalysed by porphobilinogen synthase: hemB (QUC20_09485).
* Porphobilinogen <=> Hydroxymethylbilane. 4 Porphobilinogen + H2O <=> Hydroxymethylbilane + 4 Ammonia (R00084, EC 2.5.1.61). Catalysed by hydroxymethylbilane synthase: hemC (QUC20_09495).
* Hydroxymethylbilane <=> Uroporphyrinogen III. Hydroxymethylbilane <=> Uroporphyrinogen III + H2O (R03165, EC 4.2.1.75). Catalysed by uroporphyrinogen-III synthase: QUC20_01515, QUC20_01935, QUC20_09490.
* Uroporphyrinogen III <=> Precorrin 2. 2 S-Adenosyl-L-methionine + Uroporphyrinogen III <=> 2 S-Adenosyl-L-homocysteine + Precorrin 2 (R03194, EC 2.1.1.107). Catalysed by uroporphyrin-III C-methyltransferase / precorrin-2 dehydrogenase / sirohydrochlorin ferrochelatase: cobA (QUC20_01520).
* Precorrin 2 <=> Sirohydrochlorin. Precorrin 2 + NAD+ <=> Sirohydrochlorin + NADH + H+ (R03947, EC 1.3.1.76). Catalysed by uroporphyrin-III C-methyltransferase / precorrin-2 dehydrogenase / sirohydrochlorin ferrochelatase: cobA.
* Isocitrate <=> Glyoxylate. Isocitrate <=> Succinate + Glyoxylate (R00479, EC 4.1.3.1). Catalysed by isocitrate/methylisocitrate lyase: aceA.
* 3-Phospho-D-glycerate <=> 3-Phosphonooxypyruvate. 3-Phospho-D-glycerate + NAD+ <=> 3-Phosphonooxypyruvate + NADH + H+ (R01513, EC 1.1.1.95). Catalysed by D-3-phosphoglycerate dehydrogenase / 2-oxoglutarate reductase: serA (QUC20_07205).
* D-Fructose 6-phosphate <=> D-Fructose 1,6-bisphosphate. Diphosphate + D-Fructose 6-phosphate <=> Orthophosphate + D-Fructose 1,6-bisphosphate (R00764, EC 2.7.1.90). Catalysed by ATP-dependent phosphofructokinase / diphosphate-dependent phosphofructokinase: QUC20_11035.
* D-Ribose 5-phosphate <=> 5-Phospho-alpha-D-ribose 1-diphosphate. ATP + D-Ribose 5-phosphate <=> AMP + 5-Phospho-alpha-D-ribose 1-diphosphate (R01049, EC 2.7.6.1). Catalysed by ribose-phosphate pyrophosphokinase: QUC20_09400.
* L-Serine <=> O-Acetyl-L-serine. L-Serine + Acetyl-CoA <=> O-Acetyl-L-serine + CoA (R00586, EC 2.3.1.30). Catalysed by serine O-acetyltransferase: cysE (QUC20_11370).
* Hydrogen sulfide + O-Acetyl-L-serine <=> Acetate + L-Cysteine. O-Acetyl-L-serine + Hydrogen sulfide <=> L-Cysteine + Acetate (R00897, EC 2.5.1.47). Catalysed by cysteine synthase: cysK (QUC20_11365).
* L-Serine <=> 5,10-Methylenetetrahydromethanopterin. L-Serine + 5,6,7,8-Tetrahydromethanopterin <=> 5,10-Methylenetetrahydromethanopterin + Glycine + H2O (R09099, EC 2.1.2.1). Catalysed by glycine hydroxymethyltransferase: glyA.
* 2-Phospho-D-glycerate <=> 3-Phospho-D-glycerate (R01518, EC 5.4.2.11). Catalysed by 2,3-bisphosphoglycerate-dependent phosphoglycerate mutase: QUC20_10540.
* alpha-D-Glucose 6-phosphate <=> beta-D-Fructose 6-phosphate (R02740, EC 5.3.1.9). Catalysed by glucose-6-phosphate isomerase: pgi, QUC20_06125.
* Phenol <=> Catechol. Phenol + Oxygen + NADPH + H+ <=> Catechol + NADP+ + H2O (R00815, EC 1.14.13.7). Catalysed by phenol 2-monooxygenase (NADPH): QUC20_03105.
* 2,3-Dihydroxytoluene <=> 2-Hydroxy-6-keto-2,4-heptadienoate. 2,3-Dihydroxytoluene + Oxygen <=> 2-Hydroxy-6-keto-2,4-heptadienoate (R04089, EC 1.13.11.2). Catalysed by catechol 2,3-dioxygenase: QUC20_00800.
* 3-Cresol <=> 2,3-Dihydroxytoluene. 3-Cresol + Oxygen + NADPH + H+ <=> 2,3-Dihydroxytoluene + NADP+ + H2O (R03566, EC 1.14.13.7). Catalysed by phenol 2-monooxygenase (NADPH): QUC20_03105.
* D-Gluconic acid <=> 6-Phospho-D-gluconate. ATP + D-Gluconic acid <=> ADP + 6-Phospho-D-gluconate (R01737, EC 2.7.1.12). Catalysed by gluconokinase: QUC20_09340.
* 2-Dehydro-3-deoxy-D-gluconate <=> (4S)-4,6-Dihydroxy-2,5-dioxohexanoate. 2-Dehydro-3-deoxy-D-gluconate + NAD+ <=> (4S)-4,6-Dihydroxy-2,5-dioxohexanoate + NADH + H+ (R01542, EC 1.1.1.127). Catalysed by 2-dehydro-3-deoxy-D-gluconate 5-dehydrogenase: kduD (QUC20_02870).
* L-Aspartate 4-semialdehyde <=> (2S,4S)-4-Hydroxy-2,3,4,5-tetrahydrodipicolinate. L-Aspartate 4-semialdehyde + Pyruvate <=> (2S,4S)-4-Hydroxy-2,3,4,5-tetrahydrodipicolinate + H2O (R10147, EC 4.3.3.7). Catalysed by 4-hydroxy-tetrahydrodipicolinate synthase: QUC20_03810, dapA (QUC20_04930).
* 2-Oxohept-3-enedioate <=> 2,4-Dihydroxyhept-2-enedioate. 2-Oxohept-3-enedioate + H2O <=> 2,4-Dihydroxyhept-2-enedioate (R04132, EC 4.2.1.-). Catalysed by 2-oxo-hept-3-ene-1,7-dioate hydratase: QUC20_03075.
* 3-Oxopimeloyl-CoA <=> Glutaryl-CoA. 3-Oxopimeloyl-CoA + CoA <=> Glutaryl-CoA + Acetyl-CoA (R05586, EC 2.3.1.16). Catalysed by acetyl-CoA acyltransferase: QUC20_06595.
* Ammonia <=> L-Glutamine. ATP + L-Glutamate + Ammonia <=> ADP + Orthophosphate + L-Glutamine (R00253, EC 6.3.1.2). Catalysed by glutamine synthetase: glnA (QUC20_06425), glnA (QUC20_06455).
* Acrylic acid <=> Acrylamide. Acrylic acid + Ammonia <=> Acrylamide + H2O (R05551, EC 3.5.1.4). Catalysed by amidase: QUC20_01490, QUC20_13725.
* O-Succinyl-L-homoserine + Hydrogen sulfide <=> L-Homocysteine + Succinate (R01288, EC 2.5.1.48). Catalysed by cystathionine gamma-synthase: QUC20_03230.
* Hydrogen sulfide <=> Polysulfide. n Hydrogen sulfide + n Quinone <=> Polysulfide + n Hydroquinone (R10152, EC 1.8.5.4). Catalysed by sulfide:quinone oxidoreductase: QUC20_04475.
* Thiosulfate <=> Sulfite. Thiosulfate + Cyanide ion <=> Sulfite + Thiocyanate (R01931, EC 2.8.1.1). Catalysed by thiosulfate/3-mercaptopyruvate sulfurtransferase: QUC20_03210, QUC20_12470.
* D-Glucose 1-phosphate <=> UDP-glucose. UTP + D-Glucose 1-phosphate <=> Diphosphate + UDP-glucose (R00289, EC 2.7.7.9). Catalysed by UTP--glucose-1-phosphate uridylyltransferase: galU (QUC20_09905).
* UDP-glucose <=> UDP-glucuronate. UDP-glucose + H2O + 2 NAD+ <=> UDP-glucuronate + 2 NADH + 2 H+ (R00286, EC 1.1.1.22). Catalysed by UDPglucose 6-dehydrogenase: QUC20_13730.
* O-Phospho-L-serine <=> L-Serine. O-Phospho-L-serine + H2O <=> L-Serine + Orthophosphate (R00582, EC 3.1.3.3). Catalysed by phosphoserine phosphatase: serB (QUC20_06245).
* Ethanol <=> Acetaldehyde. Ethanol + NAD+ <=> Acetaldehyde + NADH + H+ (R00754, EC 1.1.1.1). Catalysed by acetaldehyde dehydrogenase / alcohol dehydrogenase: adhE.
* D-Fructose 1-phosphate <=> Glycerone phosphate. D-Fructose 1-phosphate <=> Glycerone phosphate + D-Glyceraldehyde (R02568, EC 4.1.2.13). Catalysed by fructose-bisphosphate aldolase, class II: fbaA.
* alpha-D-Glucose <=> beta-D-Glucose (R01602, EC 5.1.3.3). Catalysed by aldose 1-epimerase: QUC20_03275.
* beta-D-Glucose <=> beta-D-Glucose 6-phosphate. ATP + beta-D-Glucose <=> ADP + beta-D-Glucose 6-phosphate (R01600, EC 2.7.1.2). Catalysed by glucokinase: QUC20_05760.
* beta-D-Glucose <=> beta-D-Glucose 6-phosphate. Polyphosphate + beta-D-Glucose <=> Polyphosphate + beta-D-Glucose 6-phosphate (R02187, EC 2.7.1.63). Catalysed by polyphosphate glucokinase: QUC20_06415.
* alpha-D-Glucose <=> alpha-D-Glucose 6-phosphate. ATP + alpha-D-Glucose <=> ADP + alpha-D-Glucose 6-phosphate (R01786, EC 2.7.1.2). Catalysed by glucokinase: QUC20_05760.
* alpha-D-Glucose <=> alpha-D-Glucose 6-phosphate. Polyphosphate + alpha-D-Glucose <=> Polyphosphate + alpha-D-Glucose 6-phosphate (R02189, EC 2.7.1.63). Catalysed by polyphosphate glucokinase: QUC20_06415.
* D-Glucose 1-phosphate <=> alpha-D-Glucose 6-phosphate (R00959, EC 5.4.2.2). Catalysed by phosphoglucomutase: pgm (QUC20_02900).
* Butanal <=> Butanoyl-CoA. Butanal + CoA + NAD+ <=> Butanoyl-CoA + NADH + H+ (R01172, EC 1.2.1.10). Catalysed by acetaldehyde dehydrogenase / alcohol dehydrogenase: adhE.
* myo-Inositol <=> 2,4,6/3,5-Pentahydroxycyclohexanone. myo-Inositol + NAD+ <=> 2,4,6/3,5-Pentahydroxycyclohexanone + NADH + H+ (R01183, EC 1.1.1.18). Catalysed by myo-inositol 2-dehydrogenase / D-chiro-inositol 1-dehydrogenase: iolG (QUC20_02730).
* 2,4,6/3,5-Pentahydroxycyclohexanone <=> 3D-3,5/4-Trihydroxycyclohexane-1,2-dione. 2,4,6/3,5-Pentahydroxycyclohexanone <=> 3D-3,5/4-Trihydroxycyclohexane-1,2-dione + H2O (R02782, EC 4.2.1.44). Catalysed by inosose dehydratase: QUC20_02725.
* 3D-3,5/4-Trihydroxycyclohexane-1,2-dione <=> 5-Deoxy-D-glucuronate. 3D-3,5/4-Trihydroxycyclohexane-1,2-dione + H2O <=> 5-Deoxy-D-glucuronate (R08603, EC 3.7.1.22). Catalysed by 3D-(3,5/4)-trihydroxycyclohexane-1,2-dione acylhydrolase (decyclizing): iolD (QUC20_02720).
* 5-Deoxy-D-glucuronate <=> 2-Deoxy-5-keto-D-gluconic acid (R08503, EC 5.3.1.30). Catalysed by 5-deoxy-glucuronate isomerase: iolB (QUC20_02715).
* 2-Deoxy-5-keto-D-gluconic acid <=> 2-Deoxy-5-keto-D-gluconic acid 6-phosphate. 2-Deoxy-5-keto-D-gluconic acid + ATP <=> 2-Deoxy-5-keto-D-gluconic acid 6-phosphate + ADP (R05661, EC 2.7.1.92). Catalysed by 5-dehydro-2-deoxygluconokinase: iolC (QUC20_02700).
* Benzoyl phosphate <=> Benzoate. Benzoyl phosphate + H2O <=> Benzoate + Orthophosphate (R01421, EC 3.6.1.7). Catalysed by acylphosphatase: QUC20_04155.
* Pyridoxine <=> Pyridoxal. Pyridoxine + NADP+ <=> Pyridoxal + NADPH + H+ (R01708, EC 1.1.1.65). Catalysed by pyridoxine 4-dehydrogenase: QUC20_00250.
* Pyridoxamine <=> Pyridoxal. Pyridoxamine + H2O + Oxygen <=> Pyridoxal + Ammonia + Hydrogen peroxide (R01710, EC 1.4.3.5). Catalysed by pyridoxamine 5'-phosphate oxidase: QUC20_14860.
* Pyridoxine <=> Pyridoxal. Pyridoxine + Oxygen <=> Pyridoxal + Hydrogen peroxide (R01711, EC 1.4.3.5). Catalysed by pyridoxamine 5'-phosphate oxidase: QUC20_14860.
* L-Homoserine <=> O-Phospho-L-homoserine. ATP + L-Homoserine <=> ADP + O-Phospho-L-homoserine (R01771, EC 2.7.1.39). Catalysed by homoserine kinase: thrB (QUC20_11385).
* O-Phospho-L-homoserine <=> L-Threonine. O-Phospho-L-homoserine + H2O <=> L-Threonine + Orthophosphate (R01466, EC 4.2.3.1). Catalysed by threonine synthase: thrC (QUC20_11020), thrC (QUC20_11390).
* L-Threonine <=> Glycine. L-Threonine <=> Glycine + Acetaldehyde (R00751, EC 4.1.2.48). Catalysed by threonine aldolase: QUC20_14240.
* L-Homoserine <=> L-Aspartate 4-semialdehyde. L-Homoserine + NAD+ <=> L-Aspartate 4-semialdehyde + NADH + H+ (R01773, EC 1.1.1.3). Catalysed by homoserine dehydrogenase: QUC20_11395.
* L-Homoserine <=> L-Aspartate 4-semialdehyde. L-Homoserine + NADP+ <=> L-Aspartate 4-semialdehyde + NADPH + H+ (R01775, EC 1.1.1.3). Catalysed by homoserine dehydrogenase: QUC20_11395.
* L-Homoserine <=> O-Succinyl-L-homoserine. Succinyl-CoA + L-Homoserine <=> CoA + O-Succinyl-L-homoserine (R01777, EC 2.3.1.46). Catalysed by homoserine O-acetyltransferase/O-succinyltransferase: QUC20_11750.
* L-Rhamnose <=> L-Rhamnulose (R02437, EC 5.3.1.14). Catalysed by L-rhamnose isomerase / sugar isomerase: rhaI (QUC20_02325).
* L-Rhamnulose <=> L-Rhamnulose 1-phosphate. ATP + L-Rhamnulose <=> ADP + L-Rhamnulose 1-phosphate (R03014, EC 2.7.1.5). Catalysed by rhamnulokinase: QUC20_02305.
* (S)-Lactate <=> Pyruvate. (S)-Lactate + NAD+ <=> Pyruvate + NADH + H+ (R00703, EC 1.1.1.27). Catalysed by L-lactate dehydrogenase: QUC20_14685.
* N-Succinyl-LL-2,6-diaminoheptanedioate <=> LL-2,6-Diaminoheptanedioate. N-Succinyl-LL-2,6-diaminoheptanedioate + H2O <=> Succinate + LL-2,6-Diaminoheptanedioate (R02734, EC 3.5.1.18). Catalysed by succinyl-diaminopimelate desuccinylase: dapE (QUC20_08850).
* LL-2,6-Diaminoheptanedioate <=> meso-2,6-Diaminoheptanedioate (R02735, EC 5.1.1.7). Catalysed by diaminopimelate epimerase: dapF (QUC20_05015).
* meso-2,6-Diaminoheptanedioate <=> L-Lysine. meso-2,6-Diaminoheptanedioate <=> L-Lysine + CO2 (R00451, EC 4.1.1.20). Catalysed by diaminopimelate decarboxylase: lysA (QUC20_11400).
* D-Fructose <=> D-Fructose 1-phosphate. Protein N(pi)-phospho-L-histidine + D-Fructose <=> Protein histidine + D-Fructose 1-phosphate (R03232, EC 2.7.1.202). Catalysed by fructose PTS system EIIBC or EIIC component: QUC20_07315.
* D-Allose 6-phosphate <=> D-Allulose 6-phosphate (R09030, EC 5.3.1.6). Catalysed by ribose 5-phosphate isomerase B: QUC20_00965, QUC20_02365, QUC20_07970.
* 7-Methyl-3-oxo-6-octenoyl-CoA <=> 5-Methylhex-4-enoyl-CoA + Acetyl-CoA. 7-Methyl-3-oxo-6-octenoyl-CoA + CoA <=> 5-Methylhex-4-enoyl-CoA + Acetyl-CoA (R08091, EC 2.3.1.16). Catalysed by acetyl-CoA acyltransferase: QUC20_06595.
* (2E)-5-Methylhexa-2,4-dienoyl-CoA <=> 3-Hydroxy-5-methylhex-4-enoyl-CoA. (2E)-5-Methylhexa-2,4-dienoyl-CoA + H2O <=> 3-Hydroxy-5-methylhex-4-enoyl-CoA (R08093, EC 4.2.1.17). Catalysed by enoyl-CoA hydratase: QUC20_02135.
* 5-Methyl-3-oxo-4-hexenoyl-CoA <=> 3-Methylcrotonyl-CoA. 5-Methyl-3-oxo-4-hexenoyl-CoA + CoA <=> 3-Methylcrotonyl-CoA + Acetyl-CoA (R08095, EC 2.3.1.16). Catalysed by acetyl-CoA acyltransferase: QUC20_06595.
* O-Phospho-L-serine <=> 3-Phosphonooxypyruvate. O-Phospho-L-serine + 2-Oxoglutarate <=> 3-Phosphonooxypyruvate + L-Glutamate (R04173, EC 2.6.1.52). Catalysed by phosphoserine aminotransferase: serC (QUC20_10305).
* 2,3,4,5-Tetrahydrodipicolinate <=> (2S,4S)-4-Hydroxy-2,3,4,5-tetrahydrodipicolinate. 2,3,4,5-Tetrahydrodipicolinate + NAD+ + H2O <=> (2S,4S)-4-Hydroxy-2,3,4,5-tetrahydrodipicolinate + NADH + H+ (R04198, EC 1.17.1.8). Catalysed by 4-hydroxy-tetrahydrodipicolinate reductase: dapB (QUC20_04895).
* 2,3,4,5-Tetrahydrodipicolinate <=> (2S,4S)-4-Hydroxy-2,3,4,5-tetrahydrodipicolinate. 2,3,4,5-Tetrahydrodipicolinate + NADP+ + H2O <=> (2S,4S)-4-Hydroxy-2,3,4,5-tetrahydrodipicolinate + NADPH + H+ (R04199, EC 1.17.1.8). Catalysed by 4-hydroxy-tetrahydrodipicolinate reductase: dapB.
* 2,3,4,5-Tetrahydrodipicolinate <=> N-Succinyl-2-L-amino-6-oxoheptanedioate. Succinyl-CoA + 2,3,4,5-Tetrahydrodipicolinate + H2O <=> CoA + N-Succinyl-2-L-amino-6-oxoheptanedioate (R04365, EC 2.3.1.117). Catalysed by 2,3,4,5-tetrahydropyridine-2,6-dicarboxylate N-succinyltransferase: dapD (QUC20_08855).
* N-Succinyl-LL-2,6-diaminoheptanedioate <=> N-Succinyl-2-L-amino-6-oxoheptanedioate. N-Succinyl-LL-2,6-diaminoheptanedioate + 2-Oxoglutarate <=> N-Succinyl-2-L-amino-6-oxoheptanedioate + L-Glutamate (R04475, EC 2.6.1.17). Catalysed by acetylornithine/N-succinyldiaminopimelate aminotransferase: QUC20_05175; N-succinyldiaminopimelate aminotransferase: QUC20_06900.
* (1E,3E)-4-Hydroxybuta-1,3-diene-1,2,4-tricarboxylate <=> (1E)-4-Oxobut-1-ene-1,2,4-tricarboxylate. (1E)-4-Oxobut-1-ene-1,2,4-tricarboxylate <=> (1E,3E)-4-Hydroxybuta-1,3-diene-1,2,4-tricarboxylate (R07839, EC 5.3.2.8). Catalysed by 4-oxalomesaconate tautomerase: QUC20_09875.
* 3-Sulfocatechol <=> 2-Hydroxymuconate. 3-Sulfocatechol + Oxygen + H2O <=> 2-Hydroxymuconate + Sulfite (R07795, EC 1.13.11.2). Catalysed by catechol 2,3-dioxygenase: QUC20_00800.
* trans-3-Chloro-2-propene-1-ol <=> trans-3-Chloroallyl aldehyde. trans-3-Chloro-2-propene-1-ol + NAD+ <=> trans-3-Chloroallyl aldehyde + NADH + H+ (R05233, EC 1.1.1.1). Catalysed by acetaldehyde dehydrogenase / alcohol dehydrogenase: adhE.
* cis-3-Chloro-2-propene-1-ol <=> cis-3-Chloroallyl aldehyde. cis-3-Chloro-2-propene-1-ol + NAD+ <=> cis-3-Chloroallyl aldehyde + NADH + H+ (R05234, EC 1.1.1.1). Catalysed by acetaldehyde dehydrogenase / alcohol dehydrogenase: adhE.
* 3-Vinylcatechol <=> 2-Hydroxy-6-oxoocta-2,4,7-trienoate. 3-Vinylcatechol + Oxygen <=> 2-Hydroxy-6-oxoocta-2,4,7-trienoate (R05404, EC 1.13.11.2). Catalysed by catechol 2,3-dioxygenase: QUC20_00800.
* Benzoylacetyl-CoA <=> Benzoyl-CoA. Benzoylacetyl-CoA + CoA <=> Benzoyl-CoA + Acetyl-CoA (R05506, EC 2.3.1.16). Catalysed by acetyl-CoA acyltransferase: QUC20_06595.
* Phenylpropanoate <=> cis-3-(Carboxy-ethyl)-3,5-cyclo-hexadiene-1,2-diol. Phenylpropanoate + Oxygen + NADH + H+ <=> cis-3-(Carboxy-ethyl)-3,5-cyclo-hexadiene-1,2-diol + NAD+ (R06782, EC 1.14.12.19). Catalysed by 3-phenylpropionate/trans-cinnamate dioxygenase ferredoxin component: QUC20_06165.
* 4-Chlorocatechol <=> 5-Chloro-2-hydroxymuconic semialdehyde. 4-Chlorocatechol + Oxygen <=> 5-Chloro-2-hydroxymuconic semialdehyde (R05406, EC 1.13.11.2). Catalysed by catechol 2,3-dioxygenase: QUC20_00800.
* 1-Hydroxymethylnaphthalene <=> 1-Naphthaldehyde. 1-Hydroxymethylnaphthalene + NAD+ <=> 1-Naphthaldehyde + NADH + H+ (R06917, EC 1.1.1.1). Catalysed by acetaldehyde dehydrogenase / alcohol dehydrogenase: adhE.
* (2-Naphthyl)methanol <=> 2-Naphthaldehyde. (2-Naphthyl)methanol + NAD+ <=> 2-Naphthaldehyde + NADH + H+ (R06927, EC 1.1.1.1). Catalysed by acetaldehyde dehydrogenase / alcohol dehydrogenase: adhE.
* 2-Phenylacetamide <=> Phenylacetic acid. 2-Phenylacetamide + H2O <=> Phenylacetic acid + Ammonia (R02540, EC 3.5.1.4). Catalysed by amidase: QUC20_01490, QUC20_13725.
* Benzamide <=> Benzoate. Benzamide + H2O <=> Benzoate + Ammonia (R05590, EC 3.5.1.4). Catalysed by amidase: QUC20_01490, QUC20_13725.
* Trinitrotoluene <=> 4-Hydroxylamino-2,6-dinitrotoluene. Trinitrotoluene + 2 NADPH + 2 H+ <=> 4-Hydroxylamino-2,6-dinitrotoluene + 2 NADP+ + H2O (R08014, EC 1.-.-.-). Catalysed by N-ethylmaleimide reductase: QUC20_01790.
* Trinitrotoluene <=> 4-Hydroxylamino-2,6-dinitrotoluene. Trinitrotoluene + 2 NADH + 2 H+ <=> 4-Hydroxylamino-2,6-dinitrotoluene + 2 NAD+ + H2O (R08017, EC 1.-.-.-). Catalysed by N-ethylmaleimide reductase: QUC20_01790.
* Trinitrotoluene <=> 2-Hydroxylamino-4,6-dinitrotoluene. Trinitrotoluene + 2 NADH + 2 H+ <=> 2-Hydroxylamino-4,6-dinitrotoluene + 2 NAD+ + H2O (R08042, EC 1.-.-.-). Catalysed by N-ethylmaleimide reductase: QUC20_01790.
* Links (R)-(+)-Citronellal and Citronellate. (R)-(+)-Citronellal + NAD+ + H2O <=> Citronellate + NADH + H+ (R08087, EC 1.2.1.-). Catalysed by citronellol/citronellal dehydrogenase: QUC20_02030.
* Links (S)-(-)-Citronellal and Citronellate. (S)-(-)-Citronellal + NAD+ + H2O <=> Citronellate + NADH + H+ (R08096, EC 1.2.1.-). Catalysed by citronellol/citronellal dehydrogenase: QUC20_02030.
* L-Fucose <=> L-Fucono-1,5-lactone. L-Fucose + NAD+ <=> L-Fucono-1,5-lactone + NADH + H+ (R08926, EC 1.1.1.122). Catalysed by D-threo-aldose 1-dehydrogenase: QUC20_02785.
* 1D-chiro-Inositol <=> 1-Keto-D-chiro-inositol. 1D-chiro-Inositol + NAD+ <=> 1-Keto-D-chiro-inositol + NADH + H+ (R09951, EC 1.1.1.369). Catalysed by myo-inositol 2-dehydrogenase / D-chiro-inositol 1-dehydrogenase: iolG.
* Links beta-Citronellol and (R)-(+)-Citronellal. beta-Citronellol + NAD+ <=> (R)-(+)-Citronellal + NADH + H+ (R10125, EC 1.1.1.-). Catalysed by citronellol/citronellal dehydrogenase: QUC20_02030.
* Links (-)-Citronellol and (S)-(-)-Citronellal. (-)-Citronellol + NAD+ <=> (S)-(-)-Citronellal + NADH + H+ (R10126, EC 1.1.1.-). Catalysed by citronellol/citronellal dehydrogenase: QUC20_02030.
* Methanesulfonic acid <=> Sulfite. Methanesulfonic acid + Reduced FMN + Oxygen <=> FMN + Sulfite + H2O + Formaldehyde (R10206, EC 1.14.14.34, 1.14.14.5). Catalysed by FMN reductase: QUC20_04835.
* 3,24-Dioxocholest-4-en-26-oyl-CoA <=> 3-Oxochol-4-en-24-oyl-CoA. 3,24-Dioxocholest-4-en-26-oyl-CoA + CoA <=> 3-Oxochol-4-en-24-oyl-CoA + Propanoyl-CoA (R13467, EC 2.3.1.16). Catalysed by acetyl-CoA acyltransferase: QUC20_06595.
* 3,22-Dioxochol-4-en-24-oyl-CoA <=> 3-Oxopregnene-20-carboxyl-CoA. 3,22-Dioxochol-4-en-24-oyl-CoA + CoA <=> 3-Oxopregnene-20-carboxyl-CoA + Acetyl-CoA (R13471, EC 2.3.1.16). Catalysed by acetyl-CoA acyltransferase: QUC20_06595.
* 3-[(3aS,4S,5R,7aS)-5-Hydroxy-7a-methyl-1-oxooctahydro-1H-inden-4-yl]-3-oxopropanoyl-CoA <=> (3aS,4S,5R,7aS)-5-Hydroxy-7a-methyl-1-oxooctahydro-1H-indene-4-carboxyl-CoA + Acetyl-CoA. 3-[(3aS,4S,5R,7aS)-5-Hydroxy-7a-methyl-1-oxooctahydro-1H-inden-4-yl]-3-oxopropanoyl-CoA + CoA <=> (3aS,4S,5R,7aS)-5-Hydroxy-7a-methyl-1-oxooctahydro-1H-indene-4-carboxyl-CoA + Acetyl-CoA (R13479, EC 2.3.1.16). Catalysed by acetyl-CoA acyltransferase: QUC20_06595.
* 9-Carboxy-6-methyl-3,7-dioxononanoyl-CoA <=> 7-Carboxy-4-methyl-5-oxoheptanoyl-CoA. 9-Carboxy-6-methyl-3,7-dioxononanoyl-CoA + CoA <=> 7-Carboxy-4-methyl-5-oxoheptanoyl-CoA + Acetyl-CoA (R13483, EC 2.3.1.16). Catalysed by acetyl-CoA acyltransferase: QUC20_06595.

Other genes on the map:
* kduI (QUC20_02875): 5-dehydro-4-deoxy-D-glucuronate isomerase [K01815; EC 5.3.1.17]

Modules complete in this genome:
* Pentose phosphate pathway (Pentose phosphate cycle) (M00004)
* Pentose phosphate pathway, oxidative phase, glucose-6P => ribulose-5P (M00006)
* Pentose phosphate pathway, non-oxidative phase, fructose-6P => ribose-5P (M00007)
* Phosphate acetyltransferase-acetate kinase pathway, acetyl-CoA => acetate (M00579)
* CAM (Crassulacean acid metabolism), dark (M00168)
* Methylcitrate cycle (M00982)

Related pathways:
* Glycolysis / Gluconeogenesis; Citrate cycle (TCA cycle); Pentose phosphate pathway; Fructose and mannose metabolism; Ascorbate and aldarate metabolism; Purine metabolism; Glycine, serine and threonine metabolism; Lysine biosynthesis; Lysine degradation; Tyrosine metabolism; Phenylalanine metabolism; Benzoate degradation; Inositol phosphate metabolism; Pyruvate metabolism; Xylene degradation; Toluene degradation; Chloroalkane and chloroalkene degradation; Naphthalene degradation; Aminobenzoate degradation; Glyoxylate and dicarboxylate metabolism; Nitrotoluene degradation; Styrene degradation; Methane metabolism; Vitamin B6 metabolism; Nicotinate and nicotinamide metabolism; Pinene, camphor and geraniol degradation; Nitrogen metabolism; Sulfur metabolism; Caprolactam degradation
